Sulfur metabolism in Dermacoccus nishinomiyaensis
Subsystem of AGORA 1.03 Dermacoccus nishinomiyaensis, a genome-scale metabolic model of Dermacoccus nishinomiyaensis. It holds 6 reactions and 11 genes.

1. Sulfate adenyltransferase (SADT2), EC 2.7.7.4
   ATP + GTP + H2O + sulfate => 5-adenylyl sulfate(2-) + GDP + phosphate + Diphosphate  (cytosol)
   Genes: g.244937.CDS.1513 and g.244937.CDS.1099

2. FMN-dependent monooxygenase taurine (TFMO2)
   Reduced FMN + O2 + Taurine => Aminoacetaldehyde + FMN + H2O + H+ + Sulfite  (cytosol)
   Genes: g.244937.CDS.1132

3. Sulfite reductase (ferredoxin) (FXXRDO)
   3 Oxidized ferredoxin + 3 H2O + Hydrogen sulfide <=> 3 Reduced ferredoxin + 2 H+ + Sulfite  (cytosol)
   Genes: g.244937.CDS.1258

4. Thiosulfate thiol sulfurtransferase (TSULST)
   2 Reduced glutathione + thiosulfate(2-) <=> Oxidized glutathione + Hydrogen sulfide + Sulfite  (cytosol)
   Genes: g.244937.CDS.1594 or g.244937.CDS.1196 or g.244937.CDS.2229

5. AMP,sulfite:thioredoxin-disulfide oxidoreductase(adenosine-5-phosphosulfate-forming) (PAAMOR)
   H2O + Phosphoadenosine phosphosulfate + Reduced thioredoxin => AMP + 2 H+ + phosphate + Sulfite + Oxidized thioredoxin  (cytosol)
   Genes: g.244937.CDS.1414 and g.244937.CDS.1414

6. Thioredoxin reductase (EC 1.8.1.9) (TRDRr)
   H+ + NADPH + Oxidized thioredoxin <=> NADP+ + Reduced thioredoxin  (cytosol)
   Genes: g.244937.CDS.723 or g.244937.CDS.1648 or g.244937.CDS.759

Genes: g.244937.CDS.1258, g.244937.CDS.1414, g.244937.CDS.1513, g.244937.CDS.1099, g.244937.CDS.1132, g.244937.CDS.723, g.244937.CDS.1648, g.244937.CDS.759, g.244937.CDS.1594, g.244937.CDS.1196, g.244937.CDS.2229